De Novo Triacylglycerol Biosynthesis TG(i-20:0/13:0/i-15:0) (SMP0039916, PW040820)

Organism: Homo sapiens
Category: Metabolic

Description
A triglyceride (TG, triacylglycerol, TAG, or triacylglyceride) is an ester derived from glycerol and three fatty acids. Triglycerides are the main constituents of body fat in humans and other animals, as well as vegetable fat. They are also present in the blood to enable the bidirectional transference of adipose fat and blood glucose from the liver, and are a major component of human skin oils. (Wikipedia) De novo biosynthesis of triglycerides is also known as the phosphatidic acid pathway, and it is mainly associated with the liver and adipose tissue. All membrane-localized enzymes are coloured dark green in the image. First, dihydroxyacetone phosphate (or glycerone phosphate) from glycolysis is used by the cytosolic enzyme glycerol-3-phosphate dehydrogenase [NAD(+)] to synthesize sn-glycerol 3-phosphate. Second, the mitochondrial outer membrane enzyme glycerol-3-phosphate acyltransferase esterifies an acyl-group to the sn-1 position of sn-glycerol 3-phosphate to form 1-acyl-sn-glycerol 3-phosphate (lysophosphatidic acid or LPA). The next three steps are localized to the endoplasmic reticulum membrane. The enzyme 1-acyl-sn-glycerol-3-phosphate acyltransferase converts LPA into phosphatidic acid (1,2-diacyl-sn-glycerol 3-phosphate) by esterifying an acyl-group to the sn-2 position of the glycerol backbone. Next, magnesium-dependent phosphatidate phosphatase catalyzes the conversion of phosphatidic acid into diacylglycerol. Last, the enzyme diacylglycerol O-acyltransferase synthesizes triacylglycerol from diacylglycerol and a fatty acyl-CoA.

Steps
1. NADH + Dihydroxyacetone phosphate + Hydrogen Ion => NAD + Glycerol 3-phosphate; enzyme: Glycerol-3-phosphate dehydrogenase [NAD(+)], cytoplasmic (GPD1)
2. Isoeicosanoyl-CoA + Glycerol 3-phosphate => Coenzyme A + LPA(i-20:0/0:0); enzyme: Glycerol-3-phosphate acyltransferase 1, mitochondrial (GPAM)
3. LPA(i-20:0/0:0) + Tridecanoyl-CoA => Coenzyme A + PA(i-20:0/13:0); enzyme: 1-acyl-sn-glycerol-3-phosphate acyltransferase alpha (AGPAT1)
4. Water + PA(i-20:0/13:0) => DG(i-20:0/13:0/0:0) + Phosphate; enzyme: Phosphatidate phosphatase LPIN1 (LPIN1)
5. Isopentadecanoyl-CoA + DG(i-20:0/13:0/0:0) => Coenzyme A + TG(i-20:0/13:0/i-15:0); enzyme: Diacylglycerol O-acyltransferase 1 (DGAT1)

Linked pathways
Glycolysis via Dihydroxyacetone phosphate

Proteins
Glycerol-3-phosphate acyltransferase 1, mitochondrial (GPAM, Q9HCL2); Glycerol-3-phosphate dehydrogenase [NAD(+)], cytoplasmic (GPD1, P21695); 1-acyl-sn-glycerol-3-phosphate acyltransferase alpha (AGPAT1, Q99943); Diacylglycerol O-acyltransferase 1 (DGAT1, O75907); Phosphatidate phosphatase LPIN1 (LPIN1, Q14693)

Metabolites
Coenzyme A; DG(i-20:0/13:0/0:0); Dihydroxyacetone phosphate; Glycerol 3-phosphate; Hydrogen Ion; Isoeicosanoyl-CoA; Isopentadecanoyl-CoA; LPA(i-20:0/0:0); NAD; NADH; PA(i-20:0/13:0); Phosphate; TG(i-20:0/13:0/i-15:0); Tridecanoyl-CoA; Water

References
PMID 18238778, PMID 21873652, PMID 16214399, PMID 8944226, PMID 24549054, PMID 7772607, PMID 14702039, PMID 17974005